De Novo Triacylglycerol Biosynthesis TG(20:1(11Z)/20:4(5Z,8Z,11Z,14Z)/20:4(8Z,11Z,14Z,17Z)) (SMP0067647, PW068657)

Organism: Mus musculus
Category: Metabolic

Description
A triglyceride (TG, triacylglycerol, TAG, or triacylglyceride) is an ester derived from glycerol and three fatty acids. Triglycerides are the main constituents of body fat in humans and other animals, as well as vegetable fat. They are also present in the blood to enable the bidirectional transference of adipose fat and blood glucose from the liver, and are a major component of human skin oils (Wikipedia). De novo biosynthesis of triglycerides is also known as the phosphatidic acid pathway, and it is mainly associated with the liver and adipose tissue. All membrane-localized enzymes are coloured dark green in the image. First, dihydroxyacetone phosphate (or glycerone phosphate) from glycolysis is used by the cytosolic enzyme glycerol-3-phosphate dehydrogenase [NAD(+)] to synthesize sn-glycerol 3-phosphate. Second, the mitochondrial outer membrane enzyme glycerol-3-phosphate acyltransferase esterifies an acyl-group to the sn-1 position of sn-glycerol 3-phosphate to form 1-acyl-sn-glycerol 3-phosphate (lysophosphatidic acid or LPA). The next three steps are localized to the endoplasmic reticulum membrane. The enzyme 1-acyl-sn-glycerol-3-phosphate acyltransferase converts LPA into phosphatidic acid (1,2-diacyl-sn-glycerol 3-phosphate) by esterifying an acyl-group to the sn-2 position of the glycerol backbone. Next, magnesium-dependent phosphatidate phosphatase catalyzes the conversion of phosphatidic acid into diacylglycerol. Last, the enzyme diacylglycerol O-acyltransferase synthesizes triacylglycerol from diacylglycerol and a fatty acyl-CoA.

Proteins
Diacylglycerol O-acyltransferase 1 (Dgat1, Q9Z2A7); Glycerol-3-phosphate acyltransferase 1, mitochondrial (Gpam, Q61586); Phosphatidate phosphatase LPIN1 (Lpin1, Q91ZP3); 1-acyl-sn-glycerol-3-phosphate acyltransferase beta (Agpat2, Q8K3K7); Glycerol-3-phosphate dehydrogenase [NAD(+)], cytoplasmic (Gpd1, P13707)

Metabolites
Arachidonyl-CoA; Coenzyme A; DG(20:1(11Z)/20:4(5Z,8Z,11Z,14Z)/0:0); Dihydroxyacetone phosphate; Eicosatetraenoyl-CoA; Glycerol 3-phosphate; Gondoyl-CoA; Hydrogen Ion; LPA(20:1(11Z)/0:0); NAD; NADH; PA(20:1(11Z)/20:4(5Z,8Z,11Z,14Z)); Phosphate; TG(20:1(11Z)/20:4(5Z,8Z,11Z,14Z)/20:4(8Z,11Z,14Z,17Z)); Water

Steps
1. NADH + Dihydroxyacetone phosphate + Hydrogen Ion => NAD + Glycerol 3-phosphate; catalyst: Glycerol-3-phosphate dehydrogenase [NAD(+)], cytoplasmic (Gpd1)
2. Gondoyl-CoA + Glycerol 3-phosphate => Coenzyme A + LPA(20:1(11Z)/0:0); catalyst: Glycerol-3-phosphate acyltransferase 1, mitochondrial (Gpam)
3. Transport: LPA(20:1(11Z)/0:0) [Mitochondrial Outer Membrane] => LPA(20:1(11Z)/0:0) [Endoplasmic Reticulum Membrane]
4. LPA(20:1(11Z)/0:0) + Arachidonyl-CoA => Coenzyme A + PA(20:1(11Z)/20:4(5Z,8Z,11Z,14Z)); catalyst: 1-acyl-sn-glycerol-3-phosphate acyltransferase beta (Agpat2)
5. Water + PA(20:1(11Z)/20:4(5Z,8Z,11Z,14Z)) => DG(20:1(11Z)/20:4(5Z,8Z,11Z,14Z)/0:0) + Phosphate; catalyst: Phosphatidate phosphatase LPIN1 (Lpin1)
6. DG(20:1(11Z)/20:4(5Z,8Z,11Z,14Z)/0:0) + Eicosatetraenoyl-CoA => Coenzyme A + TG(20:1(11Z)/20:4(5Z,8Z,11Z,14Z)/20:4(8Z,11Z,14Z,17Z)); catalyst: Diacylglycerol O-acyltransferase 1 (Dgat1)

Linked pathways
Glycolysis via Dihydroxyacetone phosphate